One subsystem of Gut microbiome atlas model msp_0026, a genome-scale metabolic model of Paraprevotella clara (metagenomic species pangenome msp_0026): 8 reactions.
The model file names no subsystems; reactions are grouped by the subsystem or pathway that their identifiers have in BiGG, VMH, KEGG or MetaCyc, so a group may be only a fragment of its pathway.

reaction | equation | compartment | EC | gene rule | PMID
1,2-Dichloroethane halidohydrolase | H2O + Dutch liquid <=> H+ + Cl- + 2-Chloroethanol | cytosol | 3.8.1.5 | - | -
trans-1,3-Dichloropropene chlorohydrolase | H2O + trans-1,3-Dichloropropene <=> H+ + Cl- + trans-3-Chloro-2-propene-1-ol | cytosol | 3.8.1.5 | - | -
cis-1,3-Dichloropropene chlorohydrolase | H2O + cis-1,3-Dichloropropene <=> H+ + Cl- + cis-3-Chloro-2-propene-1-ol | cytosol | 3.8.1.5 | - | -
cis-3-Chloro-2-propene-1-ol:NAD+ oxidoreductase | NAD + cis-3-Chloro-2-propene-1-ol <=> NADH + H+ + cis-3-Chloroallyl aldehyde | cytosol | 1.1.1.1 | - | -
rxn06890 | H2O + cis-3-Chloroallyl aldehyde => 3 H+ + cis-3-Chloroacrylic acid | cytosol | 1.2.1.3 | - | -
trans-3-Chloro-2-propene-1-ol:NAD+ oxidoreductase | NAD + trans-3-Chloro-2-propene-1-ol <=> NADH + H+ + 3-Chloroallyl aldehyde | cytosol | 1.1.1.1 | - | -
rxn03552 | H2O + 3-Chloroallyl aldehyde => 3 H+ + trans-3-Chloroacrylic acid | cytosol | 1.2.1.3 | - | -
Chloroacetaldehyde:NAD+ oxidoreductase | H2O + NAD + 2-Chloroethanal => NADH + 2 H+ + Chloroacetic acid | cytosol | 1.2.1.3 | - | -

Subsystem: Chloroalkane and chloroalkene degradation